Cofactor recycling in Chlamydomonas reinhardtii
Subsystem of iCre1355_hetero (FarukEfe/McMasterU-iGEM-2025-Modelling), a genome-scale metabolic model of Chlamydomonas reinhardtii. It holds 4 reactions and 11 genes.

1. ferrocytochrome c recycle, chloroplast (CY_focytc_h)
   Ferricytochrome c <=> Ferrocytochrome c  (chloroplast)
   Genes: Cre16.g670950.t1.2 or Cre16.g651050.t1.2

2. ferrocytochrome b5 recycle, cytosol (CY_focytb5_c)
   Ferricytochrome b5 <=> Ferrocytochrome b5  (cytosol)
   Genes: Cre16.g659350.t1.2 or Cre16.g659300.t1.1 or Cre13.g574800.t1.2 or Cre13.g574800.t2.1 or Cre13.g586550.t1.2 or Cre16.g659250.t1.2

3. electron transfer flavoprotein (ETF)
   Electron transfer flavoprotein oxidized + Flavin adenine dinucleotide reduced => Electron transfer flavoprotein reduced + Flavin adenine dinucleotide oxidized  (mitochondria)
   Genes: Cre16.g687950.t1.2 and Cre12.g554953.t1.1

4. Electron transfer flavoprotein-ubiquinone oxidoreductase (ETFQO)
   Electron transfer flavoprotein reduced + Ubiquinone => Electron transfer flavoprotein oxidized + Ubiquinol  (mitochondria)
   Genes: Cre02.g094300.t1.2